Lysine biosynthesis in an organism or community that the file does not name
Subsystem of SRR9220458.asm1 (Gibbons-Lab/2021_microbiome_course_data), a genome-scale metabolic model of an organism or community that the file does not name. It holds 4 reactions and 4 genes.
The model file names no subsystems; reactions are grouped by the subsystem or pathway that their identifiers have in BiGG, VMH, KEGG or MetaCyc, so a group may be only a fragment of its pathway.

- 2,3-Dihydrodipicolinate + H+ + NADH => NAD+ + 2,3,4,5-Tetrahydrodipicolinate in the cytosol. Dihydrodipicolinate reductase (NADH) reversible (EC 1.3.1.26), encoded by k141_107_61. MetaNetX MNXR134417.
- Acetyl-CoA + H2O + 2,3,4,5-Tetrahydrodipicolinate <=> CoA + N-Acetyl-L-2-amino-6-oxopimelate in the cytosol. L-2,3,4,5-tetrahydrodipicolinate N2-acetyltransferase (EC 2.3.1.-, 2.3.1.89), encoded by k141_614_9. Rhea 13085, 13086; KEGG R04364; MetaNetX MNXR95864.
- L-Glutamate + N-Acetyl-L-2-amino-6-oxopimelate <=> 2-Oxoglutarate + N6-Acetyl-LL-2,6-diaminoheptanedioate in the cytosol. E N-acetyl-L,L-diaminopimelate aminotransferase (EC 2.6.1.-), encoded by k141_275_10. Rhea 25315, 25316; KEGG R04467; MetaNetX MNXR95434.
- H2O + N6-Acetyl-LL-2,6-diaminoheptanedioate <=> LL-2,6-Diaminoheptanedioate + Acetate in the cytosol. N-acetyl-L,L-diaminopimelate deacetylase (EC 3.5.1.47), encoded by k141_399_43. Rhea 20405, 20406; KEGG R02733; MetaNetX MNXR97140.